EMBL GEMs Citrobacter freundii CFNIH1: Transport, Outer Membrane Porin (part 1 of 2)
Organism: Citrobacter freundii CFNIH1
266 reactions and 17 genes.
The model file names no subsystems; reactions are grouped by the subsystem or pathway that their identifiers have in BiGG, VMH, KEGG or MetaCyc, so a group may be only a fragment of its pathway.

1. (R)-Propane-1,2-diol transport via diffusion (extracellular to periplasm)
   (R)-Propane-1,2-diol [extracellular space] <=> (R)-Propane-1,2-diol [periplasm]
   Genes: WP_038637692.1 or WP_038640648.1 or WP_038640818.1 or WP_038642212.1

2. (S)-Propane-1,2-diol transport via diffusion (extracellular to periplasm)
   (S)-Propane-1,2-diol [extracellular space] <=> (S)-Propane-1,2-diol [periplasm]
   Genes: WP_038637692.1 or WP_038640648.1 or WP_038640818.1 or WP_038642212.1

3. 23cAMP transport via diffusion (extracellular to periplasm)
   2',3'-Cyclic AMP [extracellular space] <=> 2',3'-Cyclic AMP [periplasm]
   Genes: WP_038637692.1 or WP_038640648.1 or WP_038640818.1 or WP_038641605.1 or WP_038642212.1

4. 23cCMP transport via diffusion (extracellular to periplasm)
   2',3'-Cyclic CMP [extracellular space] <=> 2',3'-Cyclic CMP [periplasm]
   Genes: WP_038637692.1 or WP_038640648.1 or WP_038640818.1 or WP_038641605.1 or WP_038642212.1

5. 23cGMP transport via diffusion (extracellular to periplasm)
   2',3'-Cyclic GMP [extracellular space] <=> 2',3'-Cyclic GMP [periplasm]
   Genes: WP_038637692.1 or WP_038640648.1 or WP_038640818.1 or WP_038641605.1 or WP_038642212.1

6. 23cUMP transport via diffusion (extracellular to periplasm)
   2',3'-Cyclic UMP [extracellular space] <=> 2',3'-Cyclic UMP [periplasm]
   Genes: WP_038637692.1 or WP_038640648.1 or WP_038640818.1 or WP_038641605.1 or WP_038642212.1

7. 2,3-diaminopropionate transport via diffusion
   2,3-diaminopropionate [extracellular space] <=> 2,3-diaminopropionate [periplasm]
   Genes: WP_038637692.1 or WP_038640648.1 or WP_038640818.1 or WP_038641605.1 or WP_038642212.1

8. D Glycerate 2 phosphate transport via diffusion extracellular to periplasm
   D-Glycerate 2-phosphate [extracellular space] <=> D-Glycerate 2-phosphate [periplasm]
   Genes: WP_038637692.1 or WP_038638141.1 or WP_038640818.1 or WP_038641176.1 or WP_038642212.1

9. Dihydroxyphenylacetaldehyde transport via diffusion (extracellular to periplasm)
   3,4-Dihydroxyphenylacetaldehyde [extracellular space] <=> 3,4-Dihydroxyphenylacetaldehyde [periplasm]
   Genes: WP_038637692.1 or WP_038640648.1 or WP_038640818.1 or WP_038641605.1 or WP_038642212.1

10. 3AMP transport via diffusion (extracellular to periplasm)
   3'-AMP [extracellular space] <=> 3'-AMP [periplasm]
   Genes: WP_038637692.1 or WP_038640648.1 or WP_038640818.1 or WP_038641605.1 or WP_038642212.1

11. 3CMP transport via diffusion (extracellular to periplasm)
   3'-cmp [extracellular space] <=> 3'-cmp [periplasm]
   Genes: WP_038637692.1 or WP_038640648.1 or WP_038640818.1 or WP_038641605.1 or WP_038642212.1

12. 3GMP transport via diffusion (extracellular to periplasm)
   3'-GMP [extracellular space] <=> 3'-GMP [periplasm]
   Genes: WP_038637692.1 or WP_038640648.1 or WP_038640818.1 or WP_038641605.1 or WP_038642212.1

13. 3 hydroxyphenylacetic acid transport via diffusion extracellular to periplasm
   3 Hydroxyphenylacetic acid [extracellular space] <=> 3 Hydroxyphenylacetic acid [periplasm]
   Genes: WP_038637692.1 or WP_038638141.1 or WP_038640423.1 or WP_038640818.1 or WP_038641176.1 or WP_038642212.1

14. 3-hydroxypropionate transport via diffusion (extracellular to periplasm)
   3-Hydroxypropanoate [extracellular space] <=> 3-Hydroxypropanoate [periplasm]
   Genes: WP_038637692.1 or WP_038640818.1 or WP_038642212.1

15. LalaDgluMdap (tripeptide) transport via diffusion (extracellular to periplasm)
   L-alanine-D-glutamate-meso-2,6-diaminoheptanedioate [extracellular space] <=> L-alanine-D-glutamate-meso-2,6-diaminoheptanedioate [periplasm]
   Genes: WP_038637692.1 or WP_038640648.1 or WP_038640818.1 or WP_038641605.1 or WP_038642212.1

16. 3 Phospho D glycerate transport via diffusion extracellular to periplasm
   3-Phospho-D-glycerate [extracellular space] <=> 3-Phospho-D-glycerate [periplasm]
   Genes: WP_038637692.1 or WP_038638141.1 or WP_038640818.1 or WP_038641176.1 or WP_038642212.1

17. 3UMP transport via diffusion (extracellular to periplasm)
   3'-UMP [extracellular space] <=> 3'-UMP [periplasm]
   Genes: WP_038637692.1 or WP_038640648.1 or WP_038640818.1 or WP_038641605.1 or WP_038642212.1

18. 4-hydroxyphenylacetaldehyde transport via diffusion (extracellular to periplasm)
   4-Hydroxyphenylacetaldehyde [extracellular space] <=> 4-Hydroxyphenylacetaldehyde [periplasm]
   Genes: WP_038637692.1 or WP_038640648.1 or WP_038640818.1 or WP_038641605.1 or WP_038642212.1

19. LalaDgluMdapDala (pentapeptide) transport via diffusion (extracellular to periplasm)
   L-alanine-D-glutamate-meso-2,6-diaminoheptanedioate-D-alanine [extracellular space] <=> L-alanine-D-glutamate-meso-2,6-diaminoheptanedioate-D-alanine [periplasm]
   Genes: WP_038637692.1 or WP_038640648.1 or WP_038640818.1 or WP_038641605.1 or WP_038642212.1

20. 5-Dehydro-D-gluconate transport via diffusion (extracellular to periplasm)
   5-Dehydro-D-gluconate [extracellular space] <=> 5-Dehydro-D-gluconate [periplasm]
   Genes: WP_038637692.1 or WP_038640648.1 or WP_038640818.1 or WP_038641605.1 or WP_038642212.1

21. 4-aminobutyrate transport via diffusion (extracellular to periplasm)
   4-Aminobutanoate [extracellular space] <=> 4-Aminobutanoate [periplasm]
   Genes: WP_038637692.1 or WP_038640648.1 or WP_038640818.1 or WP_038641605.1 or WP_038642212.1

22. Acetoacetate transport via diffusion (extracellular to periplasm)
   Acetoacetate [extracellular space] <=> Acetoacetate [periplasm]
   Genes: WP_038637692.1 or WP_038640648.1 or WP_038640818.1 or WP_038642212.1

23. Acetaldehyde transport via diffusion (extracellular to periplasm)
   Acetaldehyde [extracellular space] <=> Acetaldehyde [periplasm]
   Genes: WP_038637692.1 or WP_038640648.1 or WP_038640818.1 or WP_038641605.1 or WP_038642212.1

24. N-acetyl-D-galactosamine 1-phosphate transport via diffusion (extracellular to periplasm)
   N-Acetyl-D-galactosamine 1-phosphate [extracellular space] <=> N-Acetyl-D-galactosamine 1-phosphate [periplasm]
   Genes: WP_038637692.1 or WP_038640648.1 or WP_038640818.1 or WP_038641605.1 or WP_038642212.1

25. N-acetyl-D-glucosamine 1-phosphate transport via diffusion (extracellular to periplasm)
   N-Acetyl-D-glucosamine 1-phosphate [extracellular space] <=> N-Acetyl-D-glucosamine 1-phosphate [periplasm]
   Genes: WP_038637692.1 or WP_038640648.1 or WP_038640818.1 or WP_038641605.1 or WP_038642212.1

26. N-Acetyl-D-glucosamine transport via diffusion (extracellular to periplasm)
   N-Acetyl-D-glucosamine [extracellular space] <=> N-Acetyl-D-glucosamine [periplasm]
   Genes: WP_038637692.1 or WP_038640648.1 or WP_038640818.1 or WP_038641605.1 or WP_038642212.1

27. N-acetyl-D-mannosamine transport via diffusion (extracellular to periplasm)
   N-Acetyl-D-mannosamine [extracellular space] <=> N-Acetyl-D-mannosamine [periplasm]
   Genes: WP_038637692.1 or WP_038640648.1 or WP_038640818.1 or WP_038641605.1 or WP_038642212.1

28. O-Acetyl-L-serine transport via diffusion (extracellular to periplasm)
   O-Acetyl-L-serine [extracellular space] <=> O-Acetyl-L-serine [periplasm]
   Genes: WP_038637692.1 or WP_038640648.1 or WP_038640818.1 or WP_038641605.1 or WP_038642212.1

29. Acetate transport via diffusion (extracellular to periplasm)
   Acetate [extracellular space] <=> Acetate [periplasm]
   Genes: WP_003827397.1 or WP_038637692.1 or WP_038640648.1 or WP_038640818.1 or WP_038641605.1 or WP_038642212.1 or WP_038642755.1

30. Adenine transport via diffusion (extracellular to periplasm)
   Adenine [extracellular space] <=> Adenine [periplasm]
   Genes: WP_038637692.1 or WP_038640648.1 or WP_038640818.1 or WP_038641605.1 or WP_038642212.1

31. Agmatine transport via diffusion (extracellular to periplasm)
   Agmatine [extracellular space] <=> Agmatine [periplasm]
   Genes: WP_038637692.1 or WP_038640648.1 or WP_038640818.1 or WP_038641605.1 or WP_038642212.1

32. Alpha-ketoglutarate transport via diffusion (extracellular to periplasm)
   2-Oxoglutarate [extracellular space] <=> 2-Oxoglutarate [periplasm]
   Genes: WP_038637692.1 or WP_038640648.1 or WP_038640818.1 or WP_038641605.1 or WP_038642212.1

33. D-alanyl-D-alanine (DalaDala) transport via diffusion (extracellular to periplasm)
   D-Alanyl-D-alanine [extracellular space] <=> D-Alanyl-D-alanine [periplasm]
   Genes: WP_038637692.1 or WP_038640648.1 or WP_038640818.1 or WP_038641605.1 or WP_038642212.1

34. L-alanine transport via diffusion (extracellular to periplasm)
   L-Alanine [extracellular space] <=> L-Alanine [periplasm]
   Genes: WP_038637692.1 or WP_038640648.1 or WP_038640818.1 or WP_038641605.1 or WP_038642212.1

35. Allantoin transport via diffusion (extracellular to periplasm)
   Allantoin [extracellular space] <=> Allantoin [periplasm]
   Genes: WP_038637692.1 or WP_038640648.1 or WP_038640818.1 or WP_038642212.1

36. AMP transport via diffusion (extracellular to periplasm)
   AMP [extracellular space] <=> AMP [periplasm]
   Genes: WP_038637692.1 or WP_038640648.1 or WP_038640818.1 or WP_038641605.1 or WP_038642212.1

37. GlcNAc-anhMurNAc transport via diffusion (extracellular to periplasm)
   N-Acetyl-D-glucosamine(anhydrous)N-Acetylmuramic acid [extracellular space] <=> N-Acetyl-D-glucosamine(anhydrous)N-Acetylmuramic acid [periplasm]
   Genes: WP_038637692.1 or WP_038640648.1 or WP_038640818.1 or WP_038641605.1 or WP_038642212.1

38. L-arabinose transport via diffusion (extracellular to periplasm)
   L-Arabinose [extracellular space] <=> L-Arabinose [periplasm]
   Genes: WP_038637692.1 or WP_038640648.1 or WP_038640818.1 or WP_038641605.1 or WP_038642212.1

39. Arbutin transport via diffusion (extracellular to periplasm)
   Arbutin [extracellular space] => Arbutin [periplasm]
   Genes: WP_038637692.1 or WP_038640818.1 or WP_038642212.1

40. L-arginine transport via diffusion (extracellular to periplasm)
   L-Arginine [extracellular space] <=> L-Arginine [periplasm]
   Genes: WP_038637692.1 or WP_038640648.1 or WP_038640818.1 or WP_038641605.1 or WP_038642212.1

41. L-ascorbate transport via diffusion (extracellular to periplasm)
   L-Ascorbate [extracellular space] <=> L-Ascorbate [periplasm]
   Genes: WP_038637692.1 or WP_038640648.1 or WP_038640818.1 or WP_038641605.1 or WP_038642212.1

42. L-asparagine transport via diffusion (extracellular to periplasm)
   L-Asparagine [extracellular space] <=> L-Asparagine [periplasm]
   Genes: WP_038637692.1 or WP_038640648.1 or WP_038640818.1 or WP_038641605.1 or WP_038642212.1

43. Arsenite transport via diffusion (extracellular to periplasm)
   Arsenite [extracellular space] <=> Arsenite [periplasm]
   Genes: WP_038637692.1 or WP_038640648.1 or WP_038640818.1 or WP_038641605.1 or WP_038642212.1

44. L-aspartate transport via diffusion (extracellular to periplasm)
   L-Aspartate [extracellular space] <=> L-Aspartate [periplasm]
   Genes: WP_038637692.1 or WP_038640648.1 or WP_038640818.1 or WP_038641605.1 or WP_038642212.1

45. Beta-alanine transport via diffusion (extracellular to periplasm)
   Beta-Alanine [extracellular space] <=> Beta-Alanine [periplasm]
   Genes: WP_038637692.1 or WP_038640648.1 or WP_038640818.1 or WP_038641605.1 or WP_038642212.1

46. Butanesulfonate transport via diffusion (extracellular to periplasm)
   Butanesulfonate [extracellular space] <=> Butanesulfonate [periplasm]
   Genes: WP_003827397.1 or WP_038637692.1 or WP_038640648.1 or WP_038640818.1 or WP_038641605.1 or WP_038642212.1 or WP_038642755.1

47. Butyrate transport via diffusion (extracellular to periplasm)
   Butyrate (n-C4:0) [extracellular space] <=> Butyrate (n-C4:0) [periplasm]
   Genes: WP_003827397.1 or WP_038637692.1 or WP_038640648.1 or WP_038640818.1 or WP_038641605.1 or WP_038642212.1 or WP_038642755.1

48. Calcium (Ca+2) transport via diffusion (extracellular to periplasm), EC 3.6.3.8
   Calcium [extracellular space] <=> Calcium [periplasm]
   Genes: WP_003827397.1 or WP_038637692.1 or WP_038640648.1 or WP_038640818.1 or WP_038641605.1 or WP_038642212.1 or WP_038642755.1

49. Cadmium (Cd+2) transport via diffusion (extracellular to periplasm)
   Cadmium [extracellular space] <=> Cadmium [periplasm]
   Genes: WP_003827397.1 or WP_038637692.1 or WP_038640648.1 or WP_038640818.1 or WP_038641605.1 or WP_038642212.1 or WP_038642755.1

50. L-Cysteinylglycine transport via diffusion (extracellular to periplasm)
   Cys-Gly [extracellular space] <=> Cys-Gly [periplasm]
   Genes: WP_038637692.1 or WP_038640648.1 or WP_038640818.1 or WP_038641605.1 or WP_038642212.1

51. Choline transport via diffusion (extracellular to periplasm)
   Choline [extracellular space] <=> Choline [periplasm]
   Genes: WP_038637692.1 or WP_038640648.1 or WP_038640818.1 or WP_038641605.1 or WP_038642212.1

52. Chitobiose transport via diffusion (extracellular to periplasm)
   N,N'-diacetylchitobiose [extracellular space] <=> N,N'-diacetylchitobiose [periplasm]
   Genes: WP_038637692.1 or WP_038640818.1 or WP_038642212.1

53. Citrate transport via diffusion (extracellular to periplasm)
   Citrate [extracellular space] <=> Citrate [periplasm]
   Genes: WP_038637692.1 or WP_038640648.1 or WP_038640818.1 or WP_038642212.1

54. Cellobiose transport transport via diffusion extracellular to periplasm
   Cellobiose [extracellular space] <=> Cellobiose [periplasm]
   Genes: WP_038637692.1 or WP_038638141.1 or WP_038640423.1 or WP_038640818.1 or WP_038641176.1 or WP_038642212.1

55. Cellobiose transport via permease
   Cellobiose [periplasm] => Cellobiose [cytosol]

56. Chloride (Cl-1) transport via diffusion (extracellular to periplasm)
   Chloride [extracellular space] <=> Chloride [periplasm]
   Genes: WP_003827397.1 or WP_038637692.1 or WP_038640648.1 or WP_038640818.1 or WP_038641605.1 or WP_038642212.1 or WP_038642755.1

57. CMP transport via diffusion (extracellular to periplasm)
   CMP [extracellular space] <=> CMP [periplasm]
   Genes: WP_038637692.1 or WP_038640648.1 or WP_038640818.1 or WP_038641605.1 or WP_038642212.1

58. Chloramphenicol transport via diffusion (extracellular to periplasm)
   Chloramphenicol [extracellular space] <=> Chloramphenicol [periplasm]
   Genes: WP_038637692.1 or WP_038640818.1 or WP_038642212.1

59. CO2 transport via diffusion (extracellular to periplasm)
   CO2 [extracellular space] <=> CO2 [periplasm]
   Genes: WP_003827397.1 or WP_038637692.1 or WP_038640648.1 or WP_038640818.1 or WP_038641605.1 or WP_038642212.1 or WP_038642755.1

60. Cobalt (Co+2) transport via diffusion (extracellular to periplasm)
   Co2+ [extracellular space] <=> Co2+ [periplasm]
   Genes: WP_003827397.1 or WP_038637692.1 or WP_038640648.1 or WP_038640818.1 or WP_038641605.1 or WP_038642212.1 or WP_038642755.1

61. L-carnitine transport via diffusion (extracellular to periplasm)
   L-Carnitine [extracellular space] <=> L-Carnitine [periplasm]
   Genes: WP_038637692.1 or WP_038640648.1 or WP_038640818.1 or WP_038641605.1 or WP_038642212.1

62. Cytosine transport via diffusion (extracellular to periplasm)
   Cytosine [extracellular space] <=> Cytosine [periplasm]
   Genes: WP_038637692.1 or WP_038640648.1 or WP_038640818.1 or WP_038641605.1 or WP_038642212.1

63. Copper (Cu+2) transport via diffusion (extracellular to periplasm)
   Cu2+ [extracellular space] <=> Cu2+ [periplasm]
   Genes: WP_003827397.1 or WP_038637692.1 or WP_038640648.1 or WP_038640818.1 or WP_038641605.1 or WP_038642212.1 or WP_038642755.1

64. Copper (Cu+1) transport via diffusion (extracellular to periplasm)
   Cu+ [extracellular space] <=> Cu+ [periplasm]
   Genes: WP_003827397.1 or WP_038637692.1 or WP_038640648.1 or WP_038640818.1 or WP_038641605.1 or WP_038642212.1 or WP_038642755.1

65. Cyanide transport via diffusion (extracellular to periplasm)
   Hydrogen cyanide [extracellular space] <=> Hydrogen cyanide [periplasm]
   Genes: WP_038637692.1 or WP_038640648.1 or WP_038640818.1 or WP_038641605.1 or WP_038642212.1

66. Cyanate transport via diffusion (extracellular to periplasm)
   Cyanate [extracellular space] <=> Cyanate [periplasm]
   Genes: WP_038637692.1 or WP_038640648.1 or WP_038640818.1 or WP_038641605.1 or WP_038642212.1

67. D-cysteine transport via diffusion (extracellular to periplasm)
   D-Cysteine [extracellular space] <=> D-Cysteine [periplasm]
   Genes: WP_038637692.1 or WP_038640648.1 or WP_038640818.1 or WP_038641605.1 or WP_038642212.1

68. L-cysteine transport via diffusion (extracellular to periplasm)
   L-Cysteine [extracellular space] <=> L-Cysteine [periplasm]
   Genes: WP_038637692.1 or WP_038640648.1 or WP_038640818.1 or WP_038641605.1 or WP_038642212.1

69. Cytidine transport via diffusion (extracellular to periplasm)
   Cytidine [extracellular space] <=> Cytidine [periplasm]
   Genes: WP_038637692.1 or WP_038640648.1 or WP_038640818.1 or WP_038641605.1 or WP_038642212.1

70. D-Alanine transport via diffusion (extracellular to periplasm)
   D-Alanine [extracellular space] <=> D-Alanine [periplasm]
   Genes: WP_038637692.1 or WP_038640648.1 or WP_038640818.1 or WP_038641605.1 or WP_038642212.1

71. DAMP transport via diffusion (extracellular to periplasm)
   DAMP [extracellular space] <=> DAMP [periplasm]
   Genes: WP_038637692.1 or WP_038640648.1 or WP_038640818.1 or WP_038641605.1 or WP_038642212.1

72. 1,5-Diaminopentane transport via diffusion (extracellular to periplasm)
   1,5-Diaminopentane [extracellular space] <=> 1,5-Diaminopentane [periplasm]
   Genes: WP_038637692.1 or WP_038640648.1 or WP_038640818.1 or WP_038641605.1 or WP_038642212.1

73. D-arabinose transport via diffusion (extracellular to periplasm)
   D Arabinose [extracellular space] <=> D Arabinose [periplasm]
   Genes: WP_038637692.1 or WP_038638141.1 or WP_038640423.1 or WP_038640818.1 or WP_038641176.1 or WP_038642212.1

74. Decanoate transport via diffusion (extracellular to periplasm)
   Decanoate (n-C10:0) [extracellular space] <=> Decanoate (n-C10:0) [periplasm]
   Genes: WP_038637692.1 or WP_038640648.1 or WP_038640818.1 or WP_038641605.1 or WP_038642212.1

75. DCMP transport via diffusion (extracellular to periplasm)
   DCMP [extracellular space] <=> DCMP [periplasm]
   Genes: WP_038637692.1 or WP_038640648.1 or WP_038640818.1 or WP_038641605.1 or WP_038642212.1

76. 2-dehydro-3-deoxy-D-gluconate transport via diffusion (extracellular to periplasm)
   2-Dehydro-3-deoxy-D-gluconate [extracellular space] <=> 2-Dehydro-3-deoxy-D-gluconate [periplasm]
   Genes: WP_038637692.1 or WP_038640648.1 or WP_038640818.1 or WP_038641605.1 or WP_038642212.1

77. DGMP transport via diffusion (extracellular to periplasm)
   DGMP [extracellular space] <=> DGMP [periplasm]
   Genes: WP_038637692.1 or WP_038640648.1 or WP_038640818.1 or WP_038641605.1 or WP_038642212.1

78. Deoxyguanosine transport via diffusion (extracellular to periplasm)
   Deoxyguanosine [extracellular space] <=> Deoxyguanosine [periplasm]
   Genes: WP_038637692.1 or WP_038640648.1 or WP_038640818.1 or WP_038641605.1 or WP_038642212.1

79. Dihydroxyacetone transport via diffusion (extracellular to periplasm)
   Dihydroxyacetone [extracellular space] <=> Dihydroxyacetone [periplasm]
   Genes: WP_038637692.1 or WP_038640648.1 or WP_038640818.1 or WP_038641605.1 or WP_038642212.1

80. DIMP transport via diffusion (extracellular to periplasm)
   DIMP [extracellular space] <=> DIMP [periplasm]
   Genes: WP_038637692.1 or WP_038640648.1 or WP_038640818.1 or WP_038641605.1 or WP_038642212.1

81. Deoxyinosine transport via diffusion (extracellular to periplasm)
   Deoxyinosine [extracellular space] <=> Deoxyinosine [periplasm]
   Genes: WP_038637692.1 or WP_038640648.1 or WP_038640818.1 or WP_038641605.1 or WP_038642212.1

82. D-lactate transport via diffusion (extracellular to periplasm)
   D-Lactate [extracellular space] <=> D-Lactate [periplasm]
   Genes: WP_038637692.1 or WP_038640648.1 or WP_038640818.1 or WP_038641605.1 or WP_038642212.1

83. Dimethyl sulfoxide transport via diffusion (extracellular to periplasm)
   Dimethyl sulfoxide [extracellular space] <=> Dimethyl sulfoxide [periplasm]
   Genes: WP_038637692.1 or WP_038640648.1 or WP_038640818.1 or WP_038641605.1 or WP_038642212.1

84. Dimethyl sulfide transport via diffusion (extracellular to periplasm)
   Dimethyl sulfide [extracellular space] <=> Dimethyl sulfide [periplasm]
   Genes: WP_038637692.1 or WP_038640648.1 or WP_038640818.1 or WP_038641605.1 or WP_038642212.1

85. Dopamine transport via diffusion (extracellular to periplasm)
   Dopamine [extracellular space] <=> Dopamine [periplasm]
   Genes: WP_038637692.1 or WP_038640648.1 or WP_038640818.1 or WP_038641605.1 or WP_038642212.1

86. Doxorubicin transport via diffusion (extracellular to periplasm)
   Doxorubicin [extracellular space] <=> Doxorubicin [periplasm]
   Genes: WP_038637692.1 or WP_038640818.1 or WP_038642212.1

87. Deoxyribose transport via diffusion extracellular to periplasm
   Deoxyribose [extracellular space] <=> Deoxyribose [periplasm]
   Genes: WP_038637692.1 or WP_038638141.1 or WP_038640818.1 or WP_038641176.1 or WP_038642212.1

88. D-serine transport via diffusion (extracellular to periplasm)
   D-Serine [extracellular space] <=> D-Serine [periplasm]
   Genes: WP_038637692.1 or WP_038640648.1 or WP_038640818.1 or WP_038641605.1 or WP_038642212.1

89. DTMP transport via diffusion (extracellular to periplasm)
   DTMP [extracellular space] <=> DTMP [periplasm]
   Genes: WP_038637692.1 or WP_038640648.1 or WP_038640818.1 or WP_038641605.1 or WP_038642212.1

90. DUMP transport via diffusion (extracellular to periplasm)
   DUMP [extracellular space] <=> DUMP [periplasm]
   Genes: WP_038637692.1 or WP_038640648.1 or WP_038640818.1 or WP_038641605.1 or WP_038642212.1

91. Ethanolamine transport via diffusion (extracellular)
   Ethanolamine [extracellular space] <=> Ethanolamine [periplasm]
   Genes: WP_038637692.1 or WP_038640648.1 or WP_038640818.1 or WP_038641605.1 or WP_038642212.1

92. Ethanesulfonate transport via diffusion (extracellular to periplasm)
   Ethanesulfonate [extracellular space] <=> Ethanesulfonate [periplasm]
   Genes: WP_003827397.1 or WP_038637692.1 or WP_038640648.1 or WP_038640818.1 or WP_038641605.1 or WP_038642212.1 or WP_038642755.1

93. Ethanol transport via diffusion (extracellular to periplasm)
   Ethanol [extracellular space] <=> Ethanol [periplasm]
   Genes: WP_003827397.1 or WP_038637692.1 or WP_038640648.1 or WP_038640818.1 or WP_038641605.1 or WP_038642212.1 or WP_038642755.1

94. Fructose 6-phosphate transport via diffusion (extracellular to periplasm)
   D-Fructose 6-phosphate [extracellular space] <=> D-Fructose 6-phosphate [periplasm]
   Genes: WP_038637692.1 or WP_038640648.1 or WP_038640818.1 or WP_038641605.1 or WP_038642212.1

95. Formaldehyde transport via diffusion (extracellular to periplasm)
   Formaldehyde [extracellular space] <=> Formaldehyde [periplasm]
   Genes: WP_038637692.1 or WP_038640648.1 or WP_038640818.1 or WP_038641605.1 or WP_038642212.1

96. Iron (II) transport via diffusion (extracellular to periplasm)
   Fe2+ [extracellular space] <=> Fe2+ [periplasm]
   Genes: WP_003827397.1 or WP_038637692.1 or WP_038640648.1 or WP_038640818.1 or WP_038641605.1 or WP_038642212.1 or WP_038642755.1

97. Iron (III) transport via diffusion (extracellular to periplasm)
   Fe3+ [extracellular space] <=> Fe3+ [periplasm]
   Genes: WP_003827397.1 or WP_038637692.1 or WP_038640648.1 or WP_038640818.1 or WP_038641605.1 or WP_038642212.1 or WP_038642755.1

98. Formamide transport via diffusion extracellular to periplasm
   Formamide [extracellular space] <=> Formamide [periplasm]
   Genes: WP_038637692.1 or WP_038638141.1 or WP_038640818.1 or WP_038641176.1 or WP_038642212.1

99. Formate transport via diffusion (extracellular to periplasm)
   Formate [extracellular space] <=> Formate [periplasm]
   Genes: WP_003827397.1 or WP_038637692.1 or WP_038640648.1 or WP_038640818.1 or WP_038641605.1 or WP_038642212.1 or WP_038642755.1

100. Fructoselysine transporter via diffusion (extracellular)
   Fructoselysine [extracellular space] <=> Fructoselysine [periplasm]
   Genes: WP_038637692.1 or WP_038640648.1 or WP_038640818.1 or WP_038641605.1 or WP_038642212.1

101. D-fructose transport via diffusion (extracellular to periplasm)
   D-Fructose [extracellular space] <=> D-Fructose [periplasm]
   Genes: WP_038637692.1 or WP_038640648.1 or WP_038640818.1 or WP_038641605.1 or WP_038642212.1

102. D-fructuronate transport via diffusion (extracellular)
   D-Fructuronate [extracellular space] <=> D-Fructuronate [periplasm]
   Genes: WP_038637692.1 or WP_038640648.1 or WP_038640818.1 or WP_038641605.1 or WP_038642212.1

103. L-fucose transport via diffusion (extracellular to periplasm)
   L-Fucose [extracellular space] <=> L-Fucose [periplasm]
   Genes: WP_038637692.1 or WP_038640648.1 or WP_038640818.1 or WP_038641605.1 or WP_038642212.1

104. Fumarate transport via diffusion (extracellular to periplasm)
   Fumarate [extracellular space] <=> Fumarate [periplasm]
   Genes: WP_038637692.1 or WP_038640648.1 or WP_038640818.1 or WP_038641605.1 or WP_038642212.1

105. Fusidic acid transport via diffusion (extracellular to periplasm)
   Fusidic acid [extracellular space] <=> Fusidic acid [periplasm]
   Genes: WP_038637692.1 or WP_038640818.1 or WP_038642212.1

106. D-glucose 1-phosphate transport via diffusion
   D-Glucose 1-phosphate [extracellular space] <=> D-Glucose 1-phosphate [periplasm]
   Genes: WP_038637692.1 or WP_038640648.1 or WP_038640818.1 or WP_038641605.1 or WP_038642212.1

107. Glycero-3-phosphocholine transport via diffusion (extracellular to periplasm)
   Sn-Glycero-3-phosphocholine [extracellular space] <=> Sn-Glycero-3-phosphocholine [periplasm]
   Genes: WP_038637692.1 or WP_038640648.1 or WP_038640818.1 or WP_038641605.1 or WP_038642212.1

108. Glycero-3-phosphoethanolamine transport via diffusion (extracellular to periplasm)
   Sn-Glycero-3-phosphoethanolamine [extracellular space] <=> Sn-Glycero-3-phosphoethanolamine [periplasm]
   Genes: WP_038637692.1 or WP_038640648.1 or WP_038640818.1 or WP_038641605.1 or WP_038642212.1

109. Glycerophoglycerol transport via diffusion (extracellular to periplasm)
   Glycerophosphoglycerol [extracellular space] <=> Glycerophosphoglycerol [periplasm]
   Genes: WP_038637692.1 or WP_038640648.1 or WP_038640818.1 or WP_038641605.1 or WP_038642212.1

110. Glycero-3-phospho-1-inositol transport via diffusion (extracellular to periplasm)
   Sn-Glycero-3-phospho-1-inositol [extracellular space] <=> Sn-Glycero-3-phospho-1-inositol [periplasm]
   Genes: WP_038637692.1 or WP_038640648.1 or WP_038640818.1 or WP_038641605.1 or WP_038642212.1

111. Glycerophosphserine transport via diffusion (extracellular to periplasm)
   Glycerophosphoserine [extracellular space] <=> Glycerophosphoserine [periplasm]
   Genes: WP_038637692.1 or WP_038640648.1 or WP_038640818.1 or WP_038641605.1 or WP_038642212.1

112. Glucose 6-phosphate transport via diffusion (extracellular to periplasm)
   D-Glucose 6-phosphate [extracellular space] <=> D-Glucose 6-phosphate [periplasm]
   Genes: WP_038637692.1 or WP_038640648.1 or WP_038640818.1 or WP_038641605.1 or WP_038642212.1

113. D-galactose 1-phosphate transport via diffusion (extracellular to periplasm)
   Alpha-D-Galactose 1-phosphate [extracellular space] <=> Alpha-D-Galactose 1-phosphate [periplasm]
   Genes: WP_038637692.1 or WP_038640648.1 or WP_038640818.1 or WP_038641605.1 or WP_038642212.1

114. Beta D-galactose transport via diffusion (extracellular to periplasm)
   Beta D-Galactose [extracellular space] <=> Beta D-Galactose [periplasm]
   Genes: WP_038637692.1 or WP_038640648.1 or WP_038640818.1 or WP_038641605.1 or WP_038642212.1

115. L-galactonate transport via diffusion (extracellular to periplasm)
   L-Galactonate [extracellular space] <=> L-Galactonate [periplasm]
   Genes: WP_038637692.1 or WP_038640648.1 or WP_038640818.1 or WP_038641605.1 or WP_038642212.1

116. D-galactonate transport via diffusion (extracellular to periplasm)
   D-Galactonate [extracellular space] <=> D-Galactonate [periplasm]
   Genes: WP_038637692.1 or WP_038640648.1 or WP_038640818.1 or WP_038641605.1 or WP_038642212.1

117. D-galactarte transport via diffusion (extracellular to periplasm)
   D-Galactarate [extracellular space] <=> D-Galactarate [periplasm]
   Genes: WP_038637692.1 or WP_038640648.1 or WP_038640818.1 or WP_038641605.1 or WP_038642212.1

118. D-galactose transport via diffusion (extracellular to periplasm)
   D-Galactose [extracellular space] <=> D-Galactose [periplasm]
   Genes: WP_038637692.1 or WP_038640648.1 or WP_038640818.1 or WP_038641605.1 or WP_038642212.1

119. Galactitol transport via diffusion (extracellular to periplasm)
   Galactitol [extracellular space] <=> Galactitol [periplasm]
   Genes: WP_038637692.1 or WP_038640648.1 or WP_038640818.1 or WP_038641605.1 or WP_038642212.1

120. D-galacturonate transport via diffusion (extracellular to periplasm)
   D-Galacturonate [extracellular space] <=> D-Galacturonate [periplasm]
   Genes: WP_003827397.1 or WP_038637692.1 or WP_038640648.1 or WP_038640818.1 or WP_038641605.1 or WP_038642212.1 or WP_038642755.1

121. D-glucosamine 6-phosphate transport via diffusion (extracellular to periplasm)
   D-Glucosamine 6-phosphate [extracellular space] <=> D-Glucosamine 6-phosphate [periplasm]
   Genes: WP_038637692.1 or WP_038640648.1 or WP_038640818.1 or WP_038641605.1 or WP_038642212.1

122. D-glucosamine transport via diffusion (extracellular to periplasm)
   D-Glucosamine [extracellular space] <=> D-Glucosamine [periplasm]
   Genes: WP_038637692.1 or WP_038640648.1 or WP_038640818.1 or WP_038641605.1 or WP_038642212.1

123. Gamma-butyrobetaine transport via diffusion (extracellular to periplasm)
   Gamma-butyrobetaine [extracellular space] <=> Gamma-butyrobetaine [periplasm]
   Genes: WP_038637692.1 or WP_038640648.1 or WP_038640818.1 or WP_038642212.1

124. GDP transport via diffusion (extracellular to periplasm)
   GDP [extracellular space] <=> GDP [periplasm]
   Genes: WP_038637692.1 or WP_038640648.1 or WP_038640818.1 or WP_038641605.1 or WP_038642212.1

125. D-gluconate transport via diffusion (extracellular to periplasm)
   D-Gluconate [extracellular space] <=> D-Gluconate [periplasm]
   Genes: WP_038637692.1 or WP_038640648.1 or WP_038640818.1 or WP_038641605.1 or WP_038642212.1

126. D-glucarate transport via diffusion (extracellular to periplasm)
   D-Glucarate [extracellular space] <=> D-Glucarate [periplasm]
   Genes: WP_038637692.1 or WP_038640648.1 or WP_038640818.1 or WP_038641605.1 or WP_038642212.1

127. Glucose transport via diffusion (extracellular to periplasm)
   D-Glucose [extracellular space] <=> D-Glucose [periplasm]
   Genes: WP_038635629.1 or WP_038636248.1 or WP_038637692.1 or WP_038640648.1 or WP_038640818.1 or WP_038641605.1 or WP_038642212.1

128. D-glucuronate 1-phosphate transport via diffusion (extracellular to periplasm)
   D-Glucuronate 1-phosphate [extracellular space] <=> D-Glucuronate 1-phosphate [periplasm]
   Genes: WP_038637692.1 or WP_038640648.1 or WP_038640818.1 or WP_038641605.1 or WP_038642212.1

129. D-glucuronat transport via diffusion (extracellular to periplasm)
   D-Glucuronate [extracellular space] <=> D-Glucuronate [periplasm]
   Genes: WP_003827397.1 or WP_038637692.1 or WP_038640648.1 or WP_038640818.1 or WP_038641605.1 or WP_038642212.1 or WP_038642755.1

130. L-glutamine transport via diffusion (extracellular to periplasm)
   L-Glutamine [extracellular space] <=> L-Glutamine [periplasm]
   Genes: WP_038637692.1 or WP_038640648.1 or WP_038640818.1 or WP_038641605.1 or WP_038642212.1

131. L-glutamate transport via diffusion (extracellular to periplasm)
   L-Glutamate [extracellular space] <=> L-Glutamate [periplasm]
   Genes: WP_038637692.1 or WP_038640648.1 or WP_038640818.1 or WP_038641605.1 or WP_038642212.1

132. Glyceraldehyde transport via diffusion (extracellular to periplasm)
   D-Glyceraldehyde [extracellular space] <=> D-Glyceraldehyde [periplasm]
   Genes: WP_038637692.1 or WP_038640648.1 or WP_038640818.1 or WP_038641605.1 or WP_038642212.1